Microbial metabolism in diverse environments - Clostridium perfringens ATCC 13124
KEGG pathway cpf01120
Organism: Clostridium perfringens ATCC 13124 (Prokaryotes > Bacteria > Clostridia > Clostridium)
Derived from the reference map by orthology, which does not show that the pathway is active here.
Class: Pathway map

[Pentose phosphate pathway, non-oxidative phase, fructose-6P => ribose-5P (module M00007, complete in this genome)]
Step 1: D-Fructose 6-phosphate + D-Glyceraldehyde 3-phosphate <=> D-Erythrose 4-phosphate + D-Xylulose 5-phosphate (R01067, EC 2.2.1.1). Catalysed by transketolase: CPF_0292, CPF_0293.
Step 2: D-Erythrose 4-phosphate + D-Fructose 6-phosphate <=> Sedoheptulose 7-phosphate + D-Glyceraldehyde 3-phosphate. Sedoheptulose 7-phosphate + D-Glyceraldehyde 3-phosphate <=> D-Erythrose 4-phosphate + D-Fructose 6-phosphate (R08575, EC 2.2.1.2). Catalysed by transaldolase: CPF_0684.
Step 3: Sedoheptulose 7-phosphate + D-Glyceraldehyde 3-phosphate <=> D-Ribose 5-phosphate + D-Xylulose 5-phosphate (R01641, EC 2.2.1.1). Catalysed by transketolase: CPF_0292, CPF_0293.
Step 4: D-Xylulose 5-phosphate <=> D-Ribulose 5-phosphate. D-Ribulose 5-phosphate <=> D-Xylulose 5-phosphate (R01529, EC 5.1.3.1). Catalysed by ribulose-phosphate 3-epimerase: rpe (CPF_1989).
Step 5: D-Ribulose 5-phosphate <=> D-Ribose 5-phosphate. D-Ribose 5-phosphate <=> D-Ribulose 5-phosphate (R01056, EC 5.3.1.6). Catalysed by ribose 5-phosphate isomerase B: rpiB (CPF_2463).

[Phosphate acetyltransferase-acetate kinase pathway, acetyl-CoA => acetate (module M00579, complete in this genome)]
Step 1: Acetyl-CoA <=> Acetyl phosphate. Acetyl-CoA + Orthophosphate <=> CoA + Acetyl phosphate (R00230, EC 2.3.1.8). Catalysed by phosphate acetyltransferase: pta (CPF_1978).
Step 2: Acetyl phosphate <=> Acetate. ATP + Acetate <=> ADP + Acetyl phosphate (R00315, EC 2.7.2.1). Catalysed by acetate kinase: ackA (CPF_0208), ackA (CPF_1977).

[Reductive pentose phosphate cycle (Calvin cycle) (module M00165, partly present)]
Step 1: CO2 + D-Ribulose 1,5-bisphosphate <=> 3-Phospho-D-glycerate. Reaction R00024. No gene is listed for this step.
Step 2: 3-Phospho-D-glycerate <=> 3-Phospho-D-glyceroyl phosphate. ATP + 3-Phospho-D-glycerate <=> ADP + 3-Phospho-D-glyceroyl phosphate (R01512, EC 2.7.2.3). Catalysed by phosphoglycerate kinase: pgk (CPF_1510).
Step 3: 3-Phospho-D-glyceroyl phosphate <=> D-Glyceraldehyde 3-phosphate. D-Glyceraldehyde 3-phosphate + Orthophosphate + NAD+ <=> 3-Phospho-D-glyceroyl phosphate + NADH + H+ (R01061, EC 1.2.1.12). Catalysed by glyceraldehyde 3-phosphate dehydrogenase (phosphorylating): gap (CPF_1511).
Step 4: D-Glyceraldehyde 3-phosphate <=> Glycerone phosphate (R01015, EC 5.3.1.1). Catalysed by triosephosphate isomerase (TIM): tpiA (CPF_1509).
Step 5: D-Glyceraldehyde 3-phosphate + Glycerone phosphate <=> D-Fructose 1,6-bisphosphate. D-Fructose 1,6-bisphosphate <=> Glycerone phosphate + D-Glyceraldehyde 3-phosphate (R01068, EC 4.1.2.13). Catalysed by fructose-bisphosphate aldolase, class II: CPF_0081, fba (CPF_1557).
Step 6: D-Fructose 1,6-bisphosphate <=> D-Fructose 6-phosphate. Reaction R00762. No gene is listed for this step.
Step 7: D-Fructose 6-phosphate + D-Glyceraldehyde 3-phosphate <=> D-Erythrose 4-phosphate + D-Xylulose 5-phosphate. Reaction R01067 (CPF_0292, CPF_0293), as in step 1 of module M00007.
Step 8: D-Erythrose 4-phosphate + Glycerone phosphate <=> Sedoheptulose 1,7-bisphosphate. Sedoheptulose 1,7-bisphosphate <=> Glycerone phosphate + D-Erythrose 4-phosphate (R01829, EC 4.1.2.13). Catalysed by fructose-bisphosphate aldolase, class II: CPF_0081, fba.
Step 9: From the product of step 7: D-Erythrose 4-phosphate + D-Fructose 6-phosphate <=> Sedoheptulose 7-phosphate + D-Glyceraldehyde 3-phosphate. Reaction R08575 (CPF_0684), as in step 2 of module M00007.
Step 10: From the product of step 8: Sedoheptulose 1,7-bisphosphate <=> Sedoheptulose 7-phosphate. Reaction R01845. No gene is listed for this step.
Step 11: Sedoheptulose 7-phosphate + D-Glyceraldehyde 3-phosphate <=> D-Ribose 5-phosphate + D-Xylulose 5-phosphate. Reaction R01641 (CPF_0292, CPF_0293), as in step 3 of module M00007.
Step 12: D-Ribose 5-phosphate <=> D-Ribulose 5-phosphate. Reaction R01056 (rpiB), as in step 5 of module M00007.
Step 13: From the product of step 11: D-Xylulose 5-phosphate <=> D-Ribulose 5-phosphate. Reaction R01529 (rpe), as in step 4 of module M00007.
Step 14: D-Ribulose 5-phosphate <=> D-Ribulose 1,5-bisphosphate. Reaction R01523. No gene is listed for this step.

[Pentose phosphate pathway (Pentose phosphate cycle) (module M00004, partly present)]
Step 1: beta-D-Glucose 6-phosphate <=> D-Glucono-1,5-lactone 6-phosphate. Reaction R02736 or R10907. No gene is listed for this step.
Step 2: D-Glucono-1,5-lactone 6-phosphate <=> 6-Phospho-D-gluconate. D-Glucono-1,5-lactone 6-phosphate + H2O <=> 6-Phospho-D-gluconate (R02035, EC 3.1.1.31). Catalysed by 6-phosphogluconolactonase: CPF_1232.
Step 3: 6-Phospho-D-gluconate <=> D-Ribulose 5-phosphate. Reaction R01528 or R10221. No gene is listed for this step.
Step 4: D-Ribulose 5-phosphate <=> D-Xylulose 5-phosphate. Reaction R01529 (rpe), as in step 4 of module M00007.
Step 5: From the product of step 3: D-Ribulose 5-phosphate <=> D-Ribose 5-phosphate. Reaction R01056 (rpiB), as in step 5 of module M00007.
Step 6: D-Ribose 5-phosphate + D-Xylulose 5-phosphate <=> Sedoheptulose 7-phosphate + D-Glyceraldehyde 3-phosphate. Reaction R01641 (CPF_0292, CPF_0293), as in step 3 of module M00007.
Step 7: Sedoheptulose 7-phosphate + D-Glyceraldehyde 3-phosphate <=> D-Erythrose 4-phosphate + D-Fructose 6-phosphate. Reaction R08575 (CPF_0684), as in step 2 of module M00007.
Step 8: D-Erythrose 4-phosphate + D-Xylulose 5-phosphate <=> D-Fructose 6-phosphate + D-Glyceraldehyde 3-phosphate. Reaction R01067 (CPF_0292, CPF_0293), as in step 1 of module M00007.
Step 9: D-Fructose 6-phosphate <=> alpha-D-Glucose 6-phosphate. alpha-D-Glucose 6-phosphate <=> D-Fructose 6-phosphate (R13199, EC 5.3.1.9). Catalysed by glucose-6-phosphate isomerase: pgi (CPF_2549).
Step 10: alpha-D-Glucose 6-phosphate <=> beta-D-Glucose 6-phosphate (R02739, EC 5.3.1.9). Catalysed by glucose-6-phosphate isomerase: pgi.

[Ascorbate degradation, ascorbate => D-xylulose-5P (module M00550, partly present)]
Step 1: Ascorbate <=> L-Ascorbate 6-phosphate. Protein N(pi)-phospho-L-histidine + Ascorbate <=> Protein histidine + L-Ascorbate 6-phosphate (R07671, EC 2.7.1.194). Catalysed by ascorbate PTS system EIIA or EIIAB component: CPF_0501, CPF_0644; ascorbate PTS system EIIB component: CPF_0502, CPF_0646; ascorbate PTS system EIIC component: CPF_0503, CPF_0645.
Step 2: L-Ascorbate 6-phosphate <=> 3-Dehydro-L-gulonate 6-phosphate. L-Ascorbate 6-phosphate + H2O <=> 3-Dehydro-L-gulonate 6-phosphate (R07677, EC 3.1.1.-). Catalysed by L-ascorbate 6-phosphate lactonase: CPF_0643.
Step 3: 3-Dehydro-L-gulonate 6-phosphate <=> L-Xylulose 5-phosphate. Reaction R07125. No gene is listed for this step.
Step 4: L-Xylulose 5-phosphate <=> L-Ribulose 5-phosphate. L-Ribulose 5-phosphate <=> L-Xylulose 5-phosphate (R03244, EC 5.1.3.22). Catalysed by L-ribulose-5-phosphate 3-epimerase: CPF_0649.
Step 5: L-Ribulose 5-phosphate <=> D-Xylulose 5-phosphate (R05850, EC 5.1.3.4). Catalysed by L-ribulose-5-phosphate 4-epimerase: araD (CPF_0648).

[Semi-phosphorylative Entner-Doudoroff pathway, gluconate => glycerate-3P (module M00308, partly present)]
Step 1: D-Gluconic acid <=> 2-Dehydro-3-deoxy-D-gluconate. Reaction R01538. No gene is listed for this step.
Step 2: 2-Dehydro-3-deoxy-D-gluconate <=> 2-Dehydro-3-deoxy-6-phospho-D-gluconate. ATP + 2-Dehydro-3-deoxy-D-gluconate <=> ADP + 2-Dehydro-3-deoxy-6-phospho-D-gluconate (R01541, EC 2.7.1.45). Catalysed by 2-dehydro-3-deoxygluconokinase: CPF_0398.
Step 3: 2-Dehydro-3-deoxy-6-phospho-D-gluconate <=> D-Glyceraldehyde 3-phosphate + Pyruvate (R05605, EC 4.1.2.14). Catalysed by 2-dehydro-3-deoxyphosphogluconate aldolase / (4S)-4-hydroxy-2-oxoglutarate aldolase: CPF_0397.
Step 4: D-Glyceraldehyde 3-phosphate <=> 3-Phospho-D-glyceroyl phosphate. Reaction R01061 (gap), as in step 3 of module M00165.
Step 5: 3-Phospho-D-glyceroyl phosphate <=> 3-Phospho-D-glycerate. Reaction R01512 (pgk), as in step 2 of module M00165.

[C4-dicarboxylic acid cycle, NADP - malic enzyme type (module M00172, partly present)]
Step 1: Phosphoenolpyruvate <=> Oxaloacetate. Orthophosphate + Oxaloacetate <=> H2O + Phosphoenolpyruvate + CO2 (R00345, EC 4.1.1.31). Catalysed by phosphoenolpyruvate carboxylase: ppcA (CPF_1350).
Step 2: Oxaloacetate <=> (S)-Malate. Reaction R00343. No gene is listed for this step.
Step 3: (S)-Malate <=> Pyruvate + CO2. Reaction R00216. No gene is listed for this step.
Step 4: Pyruvate <=> Phosphoenolpyruvate. ATP + Pyruvate + Orthophosphate <=> AMP + Phosphoenolpyruvate + Diphosphate (R00206, EC 2.7.9.1). Catalysed by pyruvate, orthophosphate dikinase: ppdK (CPF_2268).

[Further reactions]
Acetyl-CoA <=> Malonyl-CoA. ATP + Acetyl-CoA + HCO3- <=> ADP + Orthophosphate + Malonyl-CoA (R00742, EC 6.4.1.2). Catalysed by acetyl-CoA carboxylase, biotin carboxylase subunit: accC (CPF_1330); acetyl-CoA carboxylase carboxyl transferase subunit alpha: accA (CPF_1332); acetyl-CoA carboxylase carboxyl transferase subunit beta: accD (CPF_1331); acetyl-CoA carboxylase biotin carboxyl carrier protein: accB (CPF_1328).
Acetoacetyl-CoA <=> Acetyl-CoA. 2 Acetyl-CoA <=> CoA + Acetoacetyl-CoA (R00238, EC 2.3.1.9). Catalysed by acetyl-CoA C-acetyltransferase: CPF_2460.
Acetaldehyde <=> Acetyl-CoA. Acetaldehyde + CoA + NAD+ <=> Acetyl-CoA + NADH + H+ (R00228, EC 1.2.1.10). Catalysed by acetaldehyde dehydrogenase (acetylating): CPF_0895; acetaldehyde dehydrogenase / alcohol dehydrogenase: adhE (CPF_2855).
Acetyl-CoA <=> Pyruvate. 2 Reduced ferredoxin + Acetyl-CoA + CO2 + 2 H+ <=> 2 Oxidized ferredoxin + Pyruvate + CoA (R01196, EC 1.2.7.1). Catalysed by pyruvate-ferredoxin/flavodoxin oxidoreductase: nifJ (CPF_2318).
Acetyl-CoA <=> Pyruvate. Pyruvate + CoA + Oxidized flavodoxin <=> Acetyl-CoA + CO2 + Reduced flavodoxin (R10866, EC 1.2.8.1). Catalysed by pyruvate-ferredoxin/flavodoxin oxidoreductase: nifJ.
2-Oxoglutarate <=> L-Glutamate. L-Glutamate + NADP+ + H2O <=> 2-Oxoglutarate + Ammonia + NADPH + H+ (R00248, EC 1.4.1.13, 1.4.1.4). Catalysed by glutamate dehydrogenase (NADP+): gdhA (CPF_1770); glutamate synthase (NADPH) small chain: gltA (CPF_1463), CPF_2776.
Glycine <=> L-Serine. 5,10-Methylenetetrahydrofolate + Glycine + H2O <=> Tetrahydrofolate + L-Serine (R00945, EC 2.1.2.1). Catalysed by glycine hydroxymethyltransferase: glyA (CPF_2184).
D-Glycerate <=> 2-Phospho-D-glycerate. D-Glycerate + ATP <=> 2-Phospho-D-glycerate + ADP (R08572, EC 2.7.1.165). Catalysed by glycerate 2-kinase: glxK (CPF_0854).
2-Phospho-D-glycerate <=> Phosphoenolpyruvate. 2-Phospho-D-glycerate <=> Phosphoenolpyruvate + H2O (R00658, EC 4.2.1.11). Catalysed by enolase 1/2/3: eno (CPF_1505).
(3S)-3-Hydroxyadipyl-CoA <=> 3-Oxoadipyl-CoA. (3S)-3-Hydroxyadipyl-CoA + NAD+ <=> 3-Oxoadipyl-CoA + NADH + H+ (R06941, EC 1.1.1.157). Catalysed by 3-hydroxybutyryl-CoA dehydrogenase: hbd (CPF_2581).
CO2 <=> CO. CO + H2O + 2 Oxidized ferredoxin <=> CO2 + 2 Reduced ferredoxin + 2 H+ (R07157, EC 1.2.7.4). Catalysed by anaerobic carbon-monoxide dehydrogenase iron sulfur subunit: narB (CPF_2051).
Formate + Tetrahydrofolate <=> 10-Formyltetrahydrofolate. Tetrahydrofolate + Formate + ATP <=> ADP + Orthophosphate + 10-Formyltetrahydrofolate (R00943, EC 6.3.4.3). Catalysed by formate--tetrahydrofolate ligase: fhs (CPF_2785).
10-Formyltetrahydrofolate <=> 5,10-Methenyltetrahydrofolate. 5,10-Methenyltetrahydrofolate + H2O <=> 10-Formyltetrahydrofolate + H+ (R01655, EC 3.5.4.9). Catalysed by methylenetetrahydrofolate dehydrogenase (NADP+) / methenyltetrahydrofolate cyclohydrolase: folD (CPF_2077).
5,10-Methenyltetrahydrofolate <=> 5,10-Methylenetetrahydrofolate. 5,10-Methylenetetrahydrofolate + NADP+ <=> 5,10-Methenyltetrahydrofolate + NADPH (R01220, EC 1.5.1.5). Catalysed by methylenetetrahydrofolate dehydrogenase (NADP+) / methenyltetrahydrofolate cyclohydrolase: folD.
(2R)-O-Phospho-3-sulfolactate <=> (2R)-3-Sulfolactate. (2R)-O-Phospho-3-sulfolactate + H2O <=> (2R)-3-Sulfolactate + Orthophosphate (R05789, EC 3.1.3.71). Catalysed by 2-phosphosulfolactate phosphatase: comB (CPF_2881).
L-Aspartate <=> 4-Phospho-L-aspartate. ATP + L-Aspartate <=> ADP + 4-Phospho-L-aspartate (R00480, EC 2.7.2.4). Catalysed by aspartate kinase: CPF_1932.
4-Phospho-L-aspartate <=> L-Aspartate 4-semialdehyde. L-Aspartate 4-semialdehyde + Orthophosphate + NADP+ <=> 4-Phospho-L-aspartate + NADPH + H+ (R02291, EC 1.2.1.11). Catalysed by aspartate-semialdehyde dehydrogenase: asd (CPF_2160).
D-Fructose 6-phosphate <=> D-Fructose 1,6-bisphosphate. ATP + D-Fructose 6-phosphate <=> ADP + D-Fructose 1,6-bisphosphate (R00756, EC 2.7.1.11). Catalysed by 6-phosphofructokinase 1: pfkA (CPF_0350); ATP-dependent phosphofructokinase / diphosphate-dependent phosphofructokinase: CPF_1389, CPF_1718.
Sulfite <=> Hydrogen sulfide. Hydrogen sulfide + 3 NADP+ + 3 H2O <=> Sulfite + 3 NADPH + 3 H+ (R00858, EC 1.8.1.2). Catalysed by anaerobic sulfite reductase subunit C: arsC (CPF_1691), CPF_1787; anaerobic sulfite reductase subunit A: CPF_1693; anaerobic sulfite reductase subunit B: asrB (CPF_1692), CPF_1788.
Nitrite <=> Ammonia. Ammonia + 2 H2O + 6 Oxidized ferredoxin <=> Nitrite + 6 Reduced ferredoxin + 6 H+ (R00790, EC 1.7.7.1). Catalysed by ferredoxin-nitrite reductase: CPF_0526.
Acetaldehyde <=> Acetate. Acetaldehyde + NAD+ + H2O <=> Acetate + NADH + H+ (R00710, EC 1.2.1.3). Catalysed by aldehyde dehydrogenase (NAD+): CPF_2610.
Ethylene glycol <=> Glycolaldehyde. Ethylene glycol + NAD+ <=> Glycolaldehyde + NADH + H+ (R01781, EC 1.1.1.77). Catalysed by lactaldehyde reductase: fucO (CPF_1046).
Pyruvate <=> Phosphoenolpyruvate. ATP + Pyruvate <=> ADP + Phosphoenolpyruvate (R00200, EC 2.7.1.40). Catalysed by pyruvate kinase: pyk (CPF_0351), CPF_1281, pyk (CPF_2404).
Pyruvate <=> Acetyl-CoA. Acetyl-CoA + Formate <=> CoA + Pyruvate (R00212, EC 2.3.1.54). Catalysed by formate C-acetyltransferase: pfl (CPF_1356).
(S)-3-Hydroxybutanoyl-CoA <=> Acetoacetyl-CoA. (S)-3-Hydroxybutanoyl-CoA + NADP+ <=> Acetoacetyl-CoA + NADPH + H+ (R01976, EC 1.1.1.157). Catalysed by 3-hydroxybutyryl-CoA dehydrogenase: hbd.
L-Glutamate <=> L-Glutamine. 2 L-Glutamate + NADP+ <=> L-Glutamine + 2-Oxoglutarate + NADPH + H+ (R00114, EC 1.4.1.13). Catalysed by glutamate synthase (NADPH) small chain: gltA, CPF_2776.
L-Glutamate <=> 4-Aminobutanoate. L-Glutamate <=> 4-Aminobutanoate + CO2 (R00261, EC 4.1.1.15). Catalysed by glutamate decarboxylase: CPF_2315.
L-Glutamate <=> L-Glutamyl-tRNA(Glu). tRNA(Glu) + L-Glutamate + ATP <=> L-Glutamyl-tRNA(Glu) + Diphosphate + AMP (R05578, EC 6.1.1.17). Catalysed by glutamyl-tRNA synthetase: gltX (CPF_1255).
L-Glutamyl-tRNA(Glu) <=> (S)-4-Amino-5-oxopentanoate. L-Glutamyl-tRNA(Glu) + NADPH + H+ <=> (S)-4-Amino-5-oxopentanoate + tRNA(Glu) + NADP+ (R04109, EC 1.2.1.70). Catalysed by glutamyl-tRNA reductase: hemA (CPF_1690).
(S)-4-Amino-5-oxopentanoate <=> 5-Aminolevulinate. 5-Aminolevulinate <=> (S)-4-Amino-5-oxopentanoate (R02272, EC 5.4.3.8). Catalysed by glutamate-1-semialdehyde 2,1-aminomutase: hemL (CPF_1685).
5-Aminolevulinate <=> Porphobilinogen. 2 5-Aminolevulinate <=> Porphobilinogen + 2 H2O (R00036, EC 4.2.1.24). Catalysed by porphobilinogen synthase: hemB (CPF_1686).
Porphobilinogen <=> Hydroxymethylbilane. 4 Porphobilinogen + H2O <=> Hydroxymethylbilane + 4 Ammonia (R00084, EC 2.5.1.61). Catalysed by hydroxymethylbilane synthase: hemC (CPF_1688).
Hydroxymethylbilane <=> Uroporphyrinogen III. Hydroxymethylbilane <=> Uroporphyrinogen III + H2O (R03165, EC 4.2.1.75). Catalysed by uroporphyrinogen III methyltransferase / synthase: hemD (CPF_1687).
Uroporphyrinogen III <=> Precorrin 2. 2 S-Adenosyl-L-methionine + Uroporphyrinogen III <=> 2 S-Adenosyl-L-homocysteine + Precorrin 2 (R03194, EC 2.1.1.107). Catalysed by uroporphyrinogen III methyltransferase / synthase: hemD.
3-Phospho-D-glycerate <=> 3-Phosphonooxypyruvate. 3-Phospho-D-glycerate + NAD+ <=> 3-Phosphonooxypyruvate + NADH + H+ (R01513, EC 1.1.1.95). Catalysed by D-3-phosphoglycerate dehydrogenase / 2-oxoglutarate reductase: CPF_0061.
D-Glyceraldehyde 3-phosphate <=> 3-Phospho-D-glycerate. D-Glyceraldehyde 3-phosphate + NADP+ + H2O <=> 3-Phospho-D-glycerate + NADPH + H+ (R01058, EC 1.2.1.9). Catalysed by glyceraldehyde-3-phosphate dehydrogenase (NADP+): gapN (CPF_2748).
Glycerone phosphate <=> Methylglyoxal. Glycerone phosphate <=> Methylglyoxal + Orthophosphate (R01016, EC 4.2.3.3). Catalysed by methylglyoxal synthase: mgsA (CPF_1265).
D-Fructose 6-phosphate <=> D-Fructose 1,6-bisphosphate. Diphosphate + D-Fructose 6-phosphate <=> Orthophosphate + D-Fructose 1,6-bisphosphate (R00764, EC 2.7.1.90). Catalysed by ATP-dependent phosphofructokinase / diphosphate-dependent phosphofructokinase: CPF_1389, CPF_1718.
D-Ribose 5-phosphate <=> 5-Phospho-alpha-D-ribose 1-diphosphate. ATP + D-Ribose 5-phosphate <=> AMP + 5-Phospho-alpha-D-ribose 1-diphosphate (R01049, EC 2.7.6.1). Catalysed by ribose-phosphate pyrophosphokinase: prs (CPF_1800), prsA (CPF_2812).
L-Serine <=> O-Acetyl-L-serine. L-Serine + Acetyl-CoA <=> O-Acetyl-L-serine + CoA (R00586, EC 2.3.1.30). Catalysed by serine O-acetyltransferase: cysE (CPF_1528).
Hydrogen sulfide + O-Acetyl-L-serine <=> Acetate + L-Cysteine. O-Acetyl-L-serine + Hydrogen sulfide <=> L-Cysteine + Acetate (R00897, EC 2.5.1.47). Catalysed by cysteine synthase: CPF_0170, cysK (CPF_1529).
L-Serine <=> 5,10-Methylenetetrahydromethanopterin. L-Serine + 5,6,7,8-Tetrahydromethanopterin <=> 5,10-Methylenetetrahydromethanopterin + Glycine + H2O (R09099, EC 2.1.2.1). Catalysed by glycine hydroxymethyltransferase: glyA.
2-Phospho-D-glycerate <=> 3-Phospho-D-glycerate (R01518, EC 5.4.2.12). Catalysed by 2,3-bisphosphoglycerate-independent phosphoglycerate mutase: gpmI (CPF_1508).
alpha-D-Glucose 6-phosphate <=> beta-D-Fructose 6-phosphate (R02740, EC 5.3.1.9). Catalysed by glucose-6-phosphate isomerase: pgi.
2-Dehydro-3-deoxy-D-gluconate <=> (4S)-4,6-Dihydroxy-2,5-dioxohexanoate. 2-Dehydro-3-deoxy-D-gluconate + NAD+ <=> (4S)-4,6-Dihydroxy-2,5-dioxohexanoate + NADH + H+ (R01542, EC 1.1.1.127). Catalysed by 2-dehydro-3-deoxy-D-gluconate 5-dehydrogenase: kduD (CPF_0396).
L-Aspartate 4-semialdehyde <=> (2S,4S)-4-Hydroxy-2,3,4,5-tetrahydrodipicolinate. L-Aspartate 4-semialdehyde + Pyruvate <=> (2S,4S)-4-Hydroxy-2,3,4,5-tetrahydrodipicolinate + H2O (R10147, EC 4.3.3.7). Catalysed by 4-hydroxy-tetrahydrodipicolinate synthase: dapA (CPF_2161).
Ammonia <=> L-Glutamine. ATP + L-Glutamate + Ammonia <=> ADP + Orthophosphate + L-Glutamine (R00253, EC 6.3.1.2). Catalysed by glutamine synthetase: CPF_2894.
3'-Phosphoadenylyl sulfate <=> Adenylyl sulfate. 3'-Phosphoadenylyl sulfate + H2O <=> Adenylyl sulfate + Orthophosphate (R00508, EC 3.1.3.7). Catalysed by bifunctional oligoribonuclease and PAP phosphatase NrnA: CPF_1938.
Hydrogen sulfide <=> Sulfite. Sulfite + 3 NADH + 3 H+ <=> Hydrogen sulfide + 3 NAD+ + 3 H2O (R10146). Catalysed by anaerobic sulfite reductase subunit C: arsC, CPF_1787; anaerobic sulfite reductase subunit A: CPF_1693; anaerobic sulfite reductase subunit B: asrB, CPF_1788.
Carbamoyl phosphate <=> Ammonia + CO2. ATP + Ammonia + HCO3- <=> ADP + Carbamoyl phosphate + H2O (R00150, EC 2.7.2.2). Catalysed by carbamate kinase: arcC (CPF_0164).
D-Glucose 1-phosphate <=> UDP-glucose. UTP + D-Glucose 1-phosphate <=> Diphosphate + UDP-glucose (R00289, EC 2.7.7.9). Catalysed by UTP--glucose-1-phosphate uridylyltransferase: galU (CPF_0483), galU (CPF_0487).
Ethanol <=> Acetaldehyde. Ethanol + NAD+ <=> Acetaldehyde + NADH + H+ (R00754, EC 1.1.1.1). Catalysed by acetaldehyde dehydrogenase / alcohol dehydrogenase: adhE; alcohol dehydrogenase: CPF_0451.
D-Fructose 1-phosphate <=> Glycerone phosphate. D-Fructose 1-phosphate <=> Glycerone phosphate + D-Glyceraldehyde (R02568, EC 4.1.2.13). Catalysed by fructose-bisphosphate aldolase, class II: CPF_0081, fba.
alpha-D-Glucose <=> beta-D-Glucose (R01602, EC 5.1.3.3). Catalysed by aldose 1-epimerase: CPF_1551.
beta-D-Glucose <=> beta-D-Glucose 6-phosphate. ATP + beta-D-Glucose <=> ADP + beta-D-Glucose 6-phosphate (R01600, EC 2.7.1.2). Catalysed by glucokinase: CPF_0076.
alpha-D-Glucose <=> alpha-D-Glucose 6-phosphate. ATP + alpha-D-Glucose <=> ADP + alpha-D-Glucose 6-phosphate (R01786, EC 2.7.1.2). Catalysed by glucokinase: CPF_0076.
D-Glucose 1-phosphate <=> alpha-D-Glucose 6-phosphate (R00959, EC 5.4.2.2). Catalysed by phosphoglucomutase: CPF_2127.
Butanal <=> Butanoyl-CoA. Butanal + CoA + NAD+ <=> Butanoyl-CoA + NADH + H+ (R01172, EC 1.2.1.10). Catalysed by acetaldehyde dehydrogenase (acetylating): CPF_0895; acetaldehyde dehydrogenase / alcohol dehydrogenase: adhE.
Butanoyl-CoA <=> Crotonoyl-CoA. Butanoyl-CoA + NAD+ <=> Crotonoyl-CoA + NADH + H+ (R01171, EC 1.3.1.44). Catalysed by enoyl-[acyl-carrier protein] reductase / trans-2-enoyl-CoA reductase (NAD+): CPF_2331.
Butanoyl-CoA <=> Crotonoyl-CoA. Butanoyl-CoA + FAD <=> FADH2 + Crotonoyl-CoA (R01175, EC 1.3.8.1). Catalysed by butyryl-CoA dehydrogenase: CPF_0092, bcd (CPF_2584).
myo-Inositol <=> 2,4,6/3,5-Pentahydroxycyclohexanone. myo-Inositol + NAD+ <=> 2,4,6/3,5-Pentahydroxycyclohexanone + NADH + H+ (R01183, EC 1.1.1.18). Catalysed by myo-inositol 2-dehydrogenase / D-chiro-inositol 1-dehydrogenase: CPF_0085, CPF_0088.
2,4,6/3,5-Pentahydroxycyclohexanone <=> 3D-3,5/4-Trihydroxycyclohexane-1,2-dione. 2,4,6/3,5-Pentahydroxycyclohexanone <=> 3D-3,5/4-Trihydroxycyclohexane-1,2-dione + H2O (R02782, EC 4.2.1.44). Catalysed by inosose dehydratase: iolE (CPF_0086).
3D-3,5/4-Trihydroxycyclohexane-1,2-dione <=> 5-Deoxy-D-glucuronate. 3D-3,5/4-Trihydroxycyclohexane-1,2-dione + H2O <=> 5-Deoxy-D-glucuronate (R08603, EC 3.7.1.22). Catalysed by 3D-(3,5/4)-trihydroxycyclohexane-1,2-dione acylhydrolase (decyclizing): iolD (CPF_0084).
5-Deoxy-D-glucuronate <=> 2-Deoxy-5-keto-D-gluconic acid (R08503, EC 5.3.1.30). Catalysed by 5-deoxy-glucuronate isomerase: CPF_0083.
2-Deoxy-5-keto-D-gluconic acid <=> 2-Deoxy-5-keto-D-gluconic acid 6-phosphate. 2-Deoxy-5-keto-D-gluconic acid + ATP <=> 2-Deoxy-5-keto-D-gluconic acid 6-phosphate + ADP (R05661, EC 2.7.1.92). Catalysed by 5-dehydro-2-deoxygluconokinase: CPF_0082.
Benzoyl phosphate <=> Benzoate. Benzoyl phosphate + H2O <=> Benzoate + Orthophosphate (R01421, EC 3.6.1.7). Catalysed by acylphosphatase: CPF_2228.
L-Rhamnulose <=> L-Rhamnulose 1-phosphate. ATP + L-Rhamnulose <=> ADP + L-Rhamnulose 1-phosphate (R03014, EC 2.7.1.5). Catalysed by rhamnulokinase: fucK (CPF_1049).
(S)-Lactate <=> Pyruvate. (S)-Lactate + NAD+ <=> Pyruvate + NADH + H+ (R00703, EC 1.1.1.27). Catalysed by L-lactate dehydrogenase: ldh (CPF_0098).
N-Succinyl-LL-2,6-diaminoheptanedioate <=> LL-2,6-Diaminoheptanedioate. N-Succinyl-LL-2,6-diaminoheptanedioate + H2O <=> Succinate + LL-2,6-Diaminoheptanedioate (R02734, EC 3.5.1.18). Catalysed by succinyl-diaminopimelate desuccinylase: CPF_1421.
LL-2,6-Diaminoheptanedioate <=> meso-2,6-Diaminoheptanedioate (R02735, EC 5.1.1.7). Catalysed by diaminopimelate epimerase: dapF (CPF_2100).
meso-2,6-Diaminoheptanedioate <=> L-Lysine. meso-2,6-Diaminoheptanedioate <=> L-Lysine + CO2 (R00451, EC 4.1.1.20). Catalysed by diaminopimelate decarboxylase: lysA (CPF_0576).
L-Fucose <=> L-Fuculose (R03163, EC 5.3.1.25, 5.3.1.3). Catalysed by L-fucose/D-arabinose isomerase: fucI (CPF_1048).
L-Fuculose 1-phosphate <=> (S)-Lactaldehyde + Glycerone phosphate. L-Fuculose 1-phosphate <=> Glycerone phosphate + (S)-Lactaldehyde (R02262, EC 4.1.2.17). Catalysed by L-fuculose-phosphate aldolase: fucA (CPF_1051).
D-Fructose <=> D-Fructose 1-phosphate. Protein N(pi)-phospho-L-histidine + D-Fructose <=> Protein histidine + D-Fructose 1-phosphate (R03232, EC 2.7.1.202). Catalysed by fructose PTS system EIIBC or EIIC component: fruA (CPF_0564).
D-Allose 6-phosphate <=> D-Allulose 6-phosphate (R09030, EC 5.3.1.6). Catalysed by ribose 5-phosphate isomerase B: rpiB.
2,3,4,5-Tetrahydrodipicolinate <=> (2S,4S)-4-Hydroxy-2,3,4,5-tetrahydrodipicolinate. 2,3,4,5-Tetrahydrodipicolinate + NAD+ + H2O <=> (2S,4S)-4-Hydroxy-2,3,4,5-tetrahydrodipicolinate + NADH + H+ (R04198, EC 1.17.1.8). Catalysed by 4-hydroxy-tetrahydrodipicolinate reductase: dapB (CPF_2162).
2,3,4,5-Tetrahydrodipicolinate <=> (2S,4S)-4-Hydroxy-2,3,4,5-tetrahydrodipicolinate. 2,3,4,5-Tetrahydrodipicolinate + NADP+ + H2O <=> (2S,4S)-4-Hydroxy-2,3,4,5-tetrahydrodipicolinate + NADPH + H+ (R04199, EC 1.17.1.8). Catalysed by 4-hydroxy-tetrahydrodipicolinate reductase: dapB.
2,3,4,5-Tetrahydrodipicolinate <=> N-Succinyl-2-L-amino-6-oxoheptanedioate. Succinyl-CoA + 2,3,4,5-Tetrahydrodipicolinate + H2O <=> CoA + N-Succinyl-2-L-amino-6-oxoheptanedioate (R04365, EC 2.3.1.117). Catalysed by 2,3,4,5-tetrahydropyridine-2,6-dicarboxylate N-succinyltransferase: CPF_2165.
Chloroacetaldehyde <=> Chloroacetic acid. Chloroacetaldehyde + NAD+ + H2O <=> Chloroacetic acid + NADH + H+ (R05286, EC 1.2.1.3). Catalysed by aldehyde dehydrogenase (NAD+): CPF_2610.
Chloroacetic acid <=> Glycolate. Chloroacetic acid + H2O <=> Glycolate + Hydrochloric acid (R05287, EC 3.8.1.2). Catalysed by 2-haloacid dehalogenase: CPF_0757.
trans-3-Chloro-2-propene-1-ol <=> trans-3-Chloroallyl aldehyde. trans-3-Chloro-2-propene-1-ol + NAD+ <=> trans-3-Chloroallyl aldehyde + NADH + H+ (R05233, EC 1.1.1.1). Catalysed by acetaldehyde dehydrogenase / alcohol dehydrogenase: adhE; alcohol dehydrogenase: CPF_0451.
trans-3-Chloroallyl aldehyde <=> trans-3-Chloroacrylic acid. trans-3-Chloroallyl aldehyde + H2O <=> trans-3-Chloroacrylic acid + 2 H+ (R05237, EC 1.2.1.3). Catalysed by aldehyde dehydrogenase (NAD+): CPF_2610.
cis-3-Chloro-2-propene-1-ol <=> cis-3-Chloroallyl aldehyde. cis-3-Chloro-2-propene-1-ol + NAD+ <=> cis-3-Chloroallyl aldehyde + NADH + H+ (R05234, EC 1.1.1.1). Catalysed by acetaldehyde dehydrogenase / alcohol dehydrogenase: adhE; alcohol dehydrogenase: CPF_0451.
cis-3-Chloroallyl aldehyde <=> cis-3-Chloroacrylic acid. cis-3-Chloroallyl aldehyde + H2O <=> cis-3-Chloroacrylic acid + 2 H+ (R05238, EC 1.2.1.3). Catalysed by aldehyde dehydrogenase (NAD+): CPF_2610.
Lactoyl-CoA <=> (S)-Lactate. Lactoyl-CoA + Acetate <=> (S)-Lactate + Acetyl-CoA (R05508, EC 2.8.3.1). Catalysed by propionate CoA-transferase: CPF_0091.
1-Hydroxymethylnaphthalene <=> 1-Naphthaldehyde. 1-Hydroxymethylnaphthalene + NAD+ <=> 1-Naphthaldehyde + NADH + H+ (R06917, EC 1.1.1.1). Catalysed by acetaldehyde dehydrogenase / alcohol dehydrogenase: adhE; alcohol dehydrogenase: CPF_0451.
(2-Naphthyl)methanol <=> 2-Naphthaldehyde. (2-Naphthyl)methanol + NAD+ <=> 2-Naphthaldehyde + NADH + H+ (R06927, EC 1.1.1.1). Catalysed by acetaldehyde dehydrogenase / alcohol dehydrogenase: adhE; alcohol dehydrogenase: CPF_0451.
2,4-Diamino-6-nitrotoluene <=> 2,4-Diamino-6-hydroxylaminotoluene (R08034, EC 1.12.99.6, 1.2.7.1). Catalysed by anaerobic carbon-monoxide dehydrogenase iron sulfur subunit: narB.
1D-chiro-Inositol <=> 1-Keto-D-chiro-inositol. 1D-chiro-Inositol + NAD+ <=> 1-Keto-D-chiro-inositol + NADH + H+ (R09951, EC 1.1.1.369). Catalysed by myo-inositol 2-dehydrogenase / D-chiro-inositol 1-dehydrogenase: CPF_0085, CPF_0088.

[Other genes on the map]
kduI (CPF_0395): 4-deoxy-L-threo-5-hexosulose-uronate ketol-isomerase [K01815; EC 5.3.1.17]
kduI (CPF_0399): 4-deoxy-l-threo-5-hexosulose-uronate ketol-isomerase [K01815; EC 5.3.1.17]
fucU (CPF_1050): fucose operon protein FucU [K02431; EC 5.1.3.29]

[Modules complete in this genome]
Pentose phosphate pathway, non-oxidative phase, fructose-6P => ribose-5P (M00007)
Phosphate acetyltransferase-acetate kinase pathway, acetyl-CoA => acetate (M00579)

[Related pathways]
Glycolysis / Gluconeogenesis; Pentose phosphate pathway; Fructose and mannose metabolism; Ascorbate and aldarate metabolism; Purine metabolism; Glycine, serine and threonine metabolism; Lysine biosynthesis; Lysine degradation; Tyrosine metabolism; Phenylalanine metabolism; Benzoate degradation; Inositol phosphate metabolism; Pyruvate metabolism; Chloroalkane and chloroalkene degradation; Naphthalene degradation; Glyoxylate and dicarboxylate metabolism; Methane metabolism; Carbon fixation by Calvin cycle; Other carbon fixation pathways; Vitamin B6 metabolism; Nicotinate and nicotinamide metabolism; Nitrogen metabolism; Sulfur metabolism
